ModelinRefCondition_4r5au (SystemsBioinformatics/cbmpy), a genome-scale metabolic model of an organism or community that the file does not name: subsystems with one or two reactions
The model file names no subsystems; reactions are grouped by the subsystem or pathway that their identifiers have in BiGG, VMH, KEGG or MetaCyc, so a group may be only a fragment of its pathway.

Nucleotide Metabolism
1. CTP synthase (NH3) (CTPS1), EC 6.3.4.2
   ATP + Ammonium + UTP => ADP + 2 H+ + Phosphate + CTP  (cytosol)

Peptidoglycan biosynthesis
1. Peptidoglycan subunit synthesis Synechocystis sp. PCC6803 (PPTGS_Syn)
   Undecaprenyl-diphospho-N-acetylmuramoyl-(N-acetylglucosamine)-L-ala-D-glu-meso-2,6-diaminopimeloyl-D-ala-D-ala => H+ + Peptidoglycan subunit of Synechocystis sp. PCC8603 + Undecaprenyl diphosphate  (cytosol)
2. Flypase (PPTGF_Syn)
   Peptidoglycan subunit of Synechocystis sp. PCC8603 [cytosol] => Peptidoglycan subunit of Synechocystis sp. PCC8603 [periplasm]

Vitamin B6 metabolism
1. pyridoxine oxidase (PYDXNO), EC 1.1.3.12, 1.4.3.5
   O2 + Pyridoxine <=> Hydrogen peroxide + Pyridoxal  (cytosol)
2. pyridoxine 5'-phosphate oxidase (PDX5PO)
   O2 + Pyridoxine 5'-phosphate <=> Hydrogen peroxide + Pyridoxal 5'-phosphate  (cytosol)

Butanoate metabolism
1. succinate-semialdehyde dehydrogenase (NADP) reversible (SSALyr)
   H2O + NADP+ + Succinic semialdehyde <=> 2 H+ + NADPH + Succinate  (cytosol)
2. HCO3 equilibration reaction (HCO3E), EC 4.2.1.1
   CO2 + H2O <=> H+ + Bicarbonate  (cytosol)

Glyoxylate Metabolism
1. glycerate kinase (GLYCK), EC 2.7.1.31
   ATP + (R)-Glycerate => ADP + H+ + 3-Phospho-D-glycerate  (cytosol)
2. glyoxalate carboligase (GLXCL), EC 4.1.1.47
   H+ + 2 Glyoxylate => CO2 + 2-Hydroxy-3-oxopropanoate  (cytosol)

Cofactor biosynthesis: Vitamin B12
1. Precorrin 5 <=> Precorrin 6X (R05219), EC 2.1.1.152
   H2O + S-Adenosyl-L-methionine + Precorrin 5 => H+ + Acetate + S-Adenosyl-L-homocysteine + Precorrin 6A  (cytosol)
2. precorrin-8X methylmutase (PC8XM), EC 5.4.99.61
   H+ + Precorrin 8 => Hydrogenobyrinate  (cytosol)

Tetrahydrobiopterin
1. 6-pyruvoyltetrahydropterin synthase (PTHPS), EC 4.2.3.12
   2-Amino-4-hydroxy-6-(erythro-1,2,3-trihydroxypropyl)dihydropteridine triphosphate => Inorganic triphosphate + 6-Pyruvoyl-5,6,7,8-tetrahydropterin  (cytosol)

ROS Detoxification
1. catalase (CAT), EC 1.11.1.21, 1.11.1.6
   2 Hydrogen peroxide => O2 + 2 H2O  (cytosol)

Heme Degradation
1. Heme oxygenase 1 (HOXG), EC 1.14.99.3
   5 H+ + 3 O2 + 3 NADPH + Protoheme => 3 H2O + 3 NADP+ + Biliverdin + Fe2+ + Carbon monoxide  (cytosol)
2. Nad(p)h biliverdin reductase (BILIRED), EC 1.3.1.24
   H+ + NADPH + Biliverdin => NADP+ + Bilirubin  (cytosol)

PHB byosynthesis
1. acetoacetyl CoA reductase (AACOAR_syn), EC 1.1.1.36
   H+ + NADPH + Acetoacetyl-CoA => NADP+ + (R)-3-Hydroxybutyryl-CoA  (cytosol)
2. PHB synthetasa (PHBS_syn)
   (R)-3-Hydroxybutyryl-CoA + Growing PHB granule => CoA + PHB granule  (cytosol)

Respiration
1. polyphosphate kinase (PPK2r)
   ATP + Diphosphate <=> ADP + Inorganic triphosphate  (cytosol)

Carbon fixation
1. Ribulose-bisphosphate carboxylase (RBCh), EC 1.13.11, 4.1.1.39
   O2 + D-Ribulose 1,5-bisphosphate => 2 H+ + 3-Phospho-D-glycerate + 2-Phosphoglycolate  (cytosol)

TCA cycle
1. Pyruvate dehydrogenase (dihydrolipoamide dehydrogenase) reversible (PDHcr), EC 1.8.1, 1.8.1.4
   NAD+ + Dihydrolipoamide <=> H+ + NADH + Lipoamide  (cytosol)

Amino Acid Metabolism
1. puta3 (PUTA3), EC 1.2.1.88, 1.5.1.12
   NAD+ + H2O + L-Glutamate 5-semialdehyde => 2 H+ + NADH + L-Glutamate  (cytosol)

Sulfur Cysteine and methionine metabolism
1. ferredoxin-sulfite reductase (SULR_syn), EC 1.8.7.1
   8 H+ + 6 Reduced ferredoxin + Sulfite => 3 H2O + 6 Oxidized ferredoxin + Hydrogen sulfide  (cytosol)

Nucleotides
1. nucleoside-diphosphate kinase (ATP_dIDP) (NDPK10), EC 2.7.4.6
   ATP + dIDP <=> ADP + dITP  (cytosol)
2. sulfate adenylyltransferase (SADT), EC 2.7.7.4
   ATP + H+ + Sulfate => Diphosphate + Adenosine 5'-phosphosulfate  (cytosol)

cyanophycin metabolism
1. Cyanophycinase (CYPHYC)
   2 H2O + Cyanophycin (multi-Larginyl-poli [L--aspartic acid]) polimer (n+2) => L-Aspartate + L-Arginine + Cyanophycin (multi-Larginyl-poli [L--aspartic acid]) polimer (n)  (cytosol)
2. Cyanophycin sinthetase (CYPHYS)
   2 ATP + L-Aspartate + L-Arginine + Cyanophycin (multi-Larginyl-poli [L--aspartic acid]) polimer (n) => 2 ADP + 2 H+ + 2 Phosphate + Cyanophycin (multi-Larginyl-poli [L--aspartic acid]) polimer (n+2)  (cytosol)

Central Metabolism
1. glycerol-3-phosphate dehydrogenase (FAD) (G3PD), EC 1.1.5.3, 1.1.99.5
   FAD [cytosol] + Glycerol 3-phosphate [cytosol] => Dihydroxyacetone phosphate [cytosol] + FADH2 [extracellular space]
2. ribulose-bisphosphate carboxylase (RBPC), EC 4.1.1.39
   CO2 + H2O + D-Ribulose 1,5-bisphosphate => 2 H+ + 2 3-Phospho-D-glycerate  (cytosol)

Steroid biosynthesis
1. squalene mutase (cyclizing) (SQLC), EC 5.4.99.17
   Squalene => Diploptene  (cytosol)
2. squalene mutase (cyclizing) (SQLC2), EC 4.2.1.129
   H2O + Squalene => Diplopterol  (cytosol)

Purine metabolism
1. nucleoside-diphosphate kinase (ATP_IDP) (NDPK9), EC 2.7.4.6
   ATP + IDP <=> ADP + ITP  (cytosol)
2. adenine phosphoribosyltransferase (ADPT2), EC 2.4.2.7
   Diphosphate + 5-Amino-1-(5-Phospho-D-ribosyl)imidazole-4-carboxamide <=> 5-Phospho-alpha-D-ribose 1-diphosphate + C04051  (cytosol)

Sterol Metabolism
1. Squalene synthase (SQLS), EC 2.5.1.21
   H+ + NADPH + 2 Farnesyl diphosphate => NADP+ + 2 Diphosphate + Squalene  (cytosol)

beta-Alanine metabolism
1. beta-Aminopropion aldehyde_NAD+ oxidoreductase (BAMPPALDOX)
   NAD+ + H2O + beta-Aminopropion aldehyde => 2 H+ + NADH + beta-Alanine  (cytosol)

Pyridoxine Metabolism
1. pyridoxal oxidase (PYDXO), EC 1.4.3.5
   0.5 O2 + 2 H2O + Ammonium + Pyridoxal <=> 2 Hydrogen peroxide + Pyridoxamine  (cytosol)

NAD Metabolism
1. NMN synthetase (NMNS), EC 2.4.2.12
   H+ + 5-Phospho-alpha-D-ribose 1-diphosphate + Nicotinamide => Diphosphate + NMN  (cytosol)
2. NAD synthase (glutamine-hydrolysing) (NADS2), EC 6.3.5.1
   ATP + H2O + L-Glutamine + Deamino-NAD+ => H+ + NAD+ + Diphosphate + L-Glutamate + AMP  (cytosol)

Pyrimidine metabolism
1. pyruvate kinase(5) (PYK5), EC 2.7.1.40
   H+ + Phosphoenolpyruvate + IDP => Pyruvate + ITP  (cytosol)
2. dCTP deaminase (DCTPD2), EC 3.5.4.13
   H+ + H2O + CTP => Ammonium + UTP  (cytosol)

Hydrogen production
1. Bidirectional [NiFe] Hydrogenase (H2ASE_syn), EC 1.12.1.3, 1.12.1.5
   H+ + NADPH <=> NADP+ + H2  (cytosol)

Gluconeogenesis
1. pyruvate dehydrogenase (lipoamide) (PDHa), EC 1.2.4.1
   H+ + Pyruvate + Lipoamide => CO2 + S-Acetyldihydrolipoamide  (cytosol)
2. pyruvate dehydrogenase (dihydrolipoamide) reversible (PDHbr), EC 2.3.1.12, 2.3.1.168
   CoA + S-Acetyldihydrolipoamide <=> Acetyl-CoA + Dihydrolipoamide  (cytosol)

Glycine, serine, alanine, and threonine metabolism
1. aspartate kinase, irreversible (ASPKi)
   ATP + L-Aspartate => ADP + 4-Phospho-L-aspartate  (cytosol)
2. homoserine dehydrogenase (NADH) (HSDx)
   NAD+ + L-Homoserine <=> H+ + NADH + L-Aspartate 4-semialdehyde  (cytosol)

Polyprenyl Metabolism
1. decaprenyl synthase (DPPS), EC 2.5.1.91
   Farnesyl diphosphate + 7 Isopentenyl diphosphate => 7 Diphosphate + all trans Decaprenyl diphosphate  (cytosol)
2. undecaprenyl-diphosphate synthase (UDPDPS)
   Isopentenyl diphosphate + all trans Decaprenyl diphosphate => Diphosphate + Undecaprenyl diphosphate  (cytosol)

Phenylalanine metabolism
1. Phenylpyruvate_oxygen oxidoreductase (hydroxylating,decarboxylating) (PPOR), EC 1.13.11.27
   O2 + Phenylpyruvate => CO2 + 2-Hydroxyphenylacetate  (cytosol)

Transport, Outer Membrane
1. Bicarbonate transport via diffusion (extracellular to periplasm) (HCO3tex)
   Bicarbonate [extracellular space] <=> Bicarbonate [periplasm]

Glycogen and sucrose metabolism
1. sucrose phosphate synthase (SPS), EC 2.4.1.14
   D-Fructose 6-phosphate + UDPglucose => H+ + UDP + Sucrose 6-phosphate  (cytosol)
2. sucrose-phosphate phosphatase (SPP), EC 3.1.3.24
   H2O + Sucrose 6-phosphate => Phosphate + Sucrose  (cytosol)

Tyrosine metabolism
1. 3,4-Dihydroxyphenylethyleneglycol_NAD+ oxidoreductase (34DHOXPEGOX), EC 1.1.1.1
   H+ + 3,4-Dihydroxymandelaldehyde + NADH <=> 3,4-Dihydroxyphenylethyleneglycol + NAD+  (cytosol)
2. 4-Hydroxyphenylpyruvate_oxygen oxidoreductase (34HPPOR), EC 1.13.11.27
   3-(4-Hydroxyphenyl)pyruvate + O2 => CO2 + Homogentisate  (cytosol)

Cholesterol metabolism
1. farnesyltranstransferase (FRTT), EC 2.5.1.29
   Farnesyl diphosphate + Isopentenyl diphosphate => Diphosphate + Geranylgeranyl diphosphate  (cytosol)

Thiamin Biosynthesis
1. thiazole synthesis from xylulose (THZSN)
   Oxidized ferredoxin + L-Cysteine + L-Tyrosine + 1-deoxy-D-xylulose => H+ + CO2 + H2O + Pyruvate + Ammonium + Reduced ferredoxin + 4-Hydroxy-benzyl alcohol + 4-Methyl-5-(2-hydroxyethyl)-thiazole  (cytosol)

Thiamine metabolism
1. 4-amino-5-hydroxymethyl-2-methylpyrimidine synthetase (AHMMPS)
   2 H+ + 5-amino-1-(5-phospho-D-ribosyl)imidazole => Phosphate + 4-Amino-5-hydroxymethyl-2-methylpyrimidine + Glycolaldehyde  (cytosol)

CoA Biosynthesis
1. 4'-Phosphopantothenate:L-cysteine ligase (PPNCL3), EC 6.3.2, 6.3.2.5
   ATP + L-Cysteine + D-4'-Phosphopantothenate => H+ + Diphosphate + AMP + N-((R)-4-Phosphopantothenoyl)-L-cysteine  (cytosol)

Transport, extracellular
1. co transport via diffusion (extracellular to periplasm) (COt)
   Carbon monoxide [extracellular space] <=> Carbon monoxide [periplasm]

Urea cycle/amino group metabolism
1. arginase (ARGN), EC 3.5.3.1
   H2O + L-Arginine => Urea + Ornithine  (cytosol)

Calvin cycle/Pentose phosphate pathway
1. phosphoribulokinase (PRUK), EC 2.7.1.19
   ATP + D-Ribulose 5-phosphate => ADP + H+ + D-Ribulose 1,5-bisphosphate  (cytosol)

Folate biosynthesis
1. dihydroneopterin aldolase (DHNPA)
   Dihydroneopterin => Glycolaldehyde + 2-Amino-4-hydroxy-6-hydroxymethyl-7,8-dihydropteridine  (cytosol)
2. Dihydropteroate synthase (DHPS)
   4-Aminobenzoate + 2-Amino-4-hydroxy-6-hydroxymethyl-7,8-dihydropteridine => H2O + Dihydropteroate  (cytosol)

Biomass and maintenance functions
1. Nucleoside-triphosphatase (ATP) (NTP1), EC 3.6.1.15, 3.6.1.3, 3.6.1.5
   ATP + H2O => ADP + Phosphate + H+  (cytosol)

Galactose metabolism
1. UTP-glucose-1-phosphate uridylyltransferase (GALU)
   H+ + UTP + D-Glucose 1-phosphate <=> Diphosphate + UDPglucose  (cytosol)
2. galactokinase (GALK)
   ATP + D-Galactose => ADP + H+ + alpha-D-Galactose 1-phosphate  (cytosol)

IMP Biosynthesis
1. phosphoribosylaminoimidazole carboxylase (AIRCr), EC 4.1.1.21
   CO2 + 5-amino-1-(5-phospho-D-ribosyl)imidazole <=> H+ + 5-amino-1-(5-phospho-D-ribosyl)imidazole-4-carboxylate  (cytosol)

Transport, ABC system
1. Urea transport via ABC system (periplasm) (UREAabcpp)
   ATP [cytosol] + H2O [cytosol] + Urea [periplasm] => ADP [cytosol] + H+ [cytosol] + Phosphate [cytosol] + Urea [cytosol]

Vitamin B12 metabolism
1. threonine-phosphate decarboxylase (THRPD)
   H+ + L-Threonine O-3-phosphate => CO2 + D-1-Aminopropan-2-ol O-phosphate  (cytosol)

COA SYNTHESIS
1. pantetheine-phosphate adenylyltransferase (PTPAT)
   ATP + H+ + Pantetheine 4'-phosphate <=> Diphosphate + Dephospho-CoA  (cytosol)

Tryptophan metabolism
1. aldehyde dehydrogenase (indole-3-acetaldehyde, NAD) (ALDD20x), EC 1.2.1.3
   NAD+ + H2O + Indole-3-acetaldehyde => 2 H+ + NADH + Indole-3-acetate  (cytosol)

Peptidoglycan Metabolism
1. UDP-N-acetylmuramoyl-L-alanyl-D-glutamyl-L-lysyl-D-alanyl-D-alanine synthetase (gamma-glutamate) (UGLDDS2), EC 6.3.2.10
   ATP + D-Alanyl-D-alanine + Reduced ferredoxin + UDP-N-acetylmuramoyl-L-alanyl-gamma-D-glutamyl-L-lysine => ADP + Phosphate + Oxidized ferredoxin + UDP-N-acetylmuramoyl-L-alanyl-gamma-D-glutamyl-L-lysyl-D-alanyl-D-alanine  (cytosol)

Glutathione metabolism
1. glutathione peridoxase (GTHP)
   Hydrogen peroxide + 2 Reduced glutathione <=> 2 H2O + Oxidized glutathione  (cytosol)
2. glutathione hydralase (periplasmic) (GTHRDH_syn), EC 3.4.19, 3.4.19.13
   H2O + Reduced glutathione => L-Glutamate + Cys-Gly  (cytosol)

Glycine and Serine Metabolism
1. phosphoglycerate dehydrogenase reversible (PGCD), EC 1.1.1.95
   NAD+ + 3-Phospho-D-glycerate => H+ + NADH + 3-Phosphohydroxypyruvate  (cytosol)
2. glycine hydroxymethyltransferase, reversible (GHMT2r), EC 2.1.2.1
   5,6,7,8-Tetrahydrofolate + L-Serine <=> H2O + Glycine + 5,10-Methylenetetrahydrofolate  (cytosol)

Cofactor and Prosthetic Group Biosynthesis, Porphyrin and Chlorophyll Metabolism
1. cobaltochelatase (COCHL), EC 6.6.1.2
   ATP + H2O + Co2+ + Hydrogenobyrinate a,c diamide => ADP + 2 H+ + Phosphate + Cob(II)yrinate a,c diamide  (cytosol)

Heme synthesis
1. glutamate-1-semialdehyde aminotransferase (G1SATi)
   L-Glutamate 1-semialdehyde => 5-Amino-4-oxopentanoate  (cytosol)

Inositol phosphate metabolism
1. myo-Inositol-1-phosphate synthase (MI1PS), EC 5.5.1.4
   D-Glucose 6-phosphate => 1D-myo-Inositol 1-phosphate  (cytosol)

Terpenoid Biosynthesis
1. geranylgeranyl diphosphate reductase (GGDPR), EC 1.3.1.83
   3 H+ + 3 NADPH + Geranylgeranyl diphosphate => 3 NADP+ + Phytyl diphosphate  (cytosol)

Phenylalanine, tyrosine and tryptophan biosynthesis
1. Anthranilate synthase 2 (ANS2), EC 4.1.3.27
   chorismate + Ammonium => H+ + Pyruvate + H2O + Anthranilate  (cytosol)

Glycerolipid metabolism
1. D-Glyceraldehyde dehydrogenase (GLYALDDr), EC 1.2.1.3
   NAD+ + H2O + D-Glyceraldehyde <=> 2 H+ + NADH + (R)-Glycerate  (cytosol)

Phylloquinone biosynthesis
1. demethylphylloquinone methyltransferase (DMTPHT), EC 2.1.1.163
   S-Adenosyl-L-methionine + Demethylphylloquinone => H+ + S-Adenosyl-L-homocysteine + Phylloquinone  (cytosol)

Glycine, serine and threonine metabolism
1. L-serine ammonia-lyase (SER_AL), EC 4.3.1.15, 4.3.1.17, 4.3.1.19
   L-Serine => Pyruvate + Ammonium  (cytosol)

Methionine and cysteine metabolism
1. serine O-acetyltransferase, irreversible (SERATi)
   Acetyl-CoA + L-Serine => CoA + O-Acetyl-L-serine  (cytosol)

Purine synthesis
1. phosphoribosylglycinamide synthetase (PRAGS)
   ATP + Glycine + 5-Phospho-beta-D-ribosylamine => ADP + H+ + Phosphate + N1-(5-Phospho-D-ribosyl)glycinamide  (cytosol)
2. phosphoribosylaminoimidazolesuccinocarboxamide synthase (PRASCS)
   ATP + L-Aspartate + 5-amino-1-(5-phospho-D-ribosyl)imidazole-4-carboxylate <=> ADP + H+ + Phosphate + (S)-2-[5-Amino-1-(5-phospho-D-ribosyl)imidazole-4-carboxamido]succinate  (cytosol)

UREA CYCLE
1. urease (UREA), EC 3.5.1.5
   2 H+ + H2O + Urea => CO2 + 2 Ammonium  (cytosol)

Photorespiration/Glyoxylate Degredation
1. oxalate decarboxylase (OXADC), EC 4.1.1.2
   H+ + Oxalate => CO2 + Formate  (cytosol)

Transport: Thylakoid Membrane
1. O2 transport (diffusion), lumen (O2tu)
   O2 [thylakoid lumen] <=> O2 [cytosol]
2. H2O transport via diffusion (tilacoid) (H2Otu_syn)
   H2O [thylakoid lumen] <=> H2O [cytosol]

Aminosugar metabolism
1. UDP-N-acetyl-D-glucosamine 2-epimerase (Hydrolysis) (UAG2EMA), EC 3.2.1.183, 5.1.3.14, 5.1.3.7
   H2O + UDP-N-acetyl-D-glucosamine <=> H+ + UDP + N-Acetyl-D-mannosamine  (cytosol)

Carbohydrate Metabolism
1. Acetolactate decarboxylase (ACLDC), EC 4.1.1.5
   (S)-2-Acetolactate + H+ <=> CO2 + R-Acetoin  (cytosol)